AA4 (Toepfer-Lab/C7-maize-syncom): Tyrosine, Tryptophan, and Phenylalanine Metabolism
Organism: an organism or community that the file does not name
24 reactions and 29 genes.
The model file names no subsystems; reactions are grouped by the subsystem or pathway that their identifiers have in BiGG, VMH, KEGG or MetaCyc, so a group may be only a fragment of its pathway.

- H2O + 2 Phenylacetamide -> Ammonium + Phenylacetic acid in the cytosol. Amidase (EC 3.5.1.11, 3.5.1.4), encoded by WP_079231096.1.
- D-Erythrose 4-phosphate + H2O + Phosphoenolpyruvate -> 2-Dehydro-3-deoxy-D-arabino-heptonate 7-phosphate + Phosphate in the cytosol. 3-deoxy-D-arabino-heptulosonate 7-phosphate synthetase (EC 2.5.1.54), encoded by WP_014169194.1 or WP_025203434.1 or WP_025204385.1.
- 2-Dehydro-3-deoxy-D-arabino-heptonate 7-phosphate -> 3-Dehydroquinate + Phosphate in the cytosol. 3-dehydroquinate synthase (EC 4.2.3.4), encoded by WP_020884580.1.
- 3-Dehydroquinate -> 3-Dehydroshikimate + H2O in the cytosol. 3-dehydroquinate dehydratase, irreversible (EC 4.2.1.10), encoded by WP_014171865.1 or WP_047355607.1 or WP_079231766.1.
- 3-Dehydroshikimate + H+ + NADPH <-> NADP+ + Shikimate in the cytosol. Shikimate dehydrogenase (EC 1.1.1.25, 1.1.1.282), encoded by WP_049023211.1.
- ATP + Shikimate -> ADP + H+ + Shikimate 5-phosphate in the cytosol. Shikimate kinase (EC 2.7.1.71), encoded by WP_003861630.1 or WP_079231363.1.
- Phosphoenolpyruvate + Shikimate 5-phosphate <-> 5-O-(1-Carboxyvinyl)-3-phosphoshikimate + Phosphate in the cytosol. 3-phosphoshikimate 1-carboxyvinyltransferase (EC 2.5.1.19), encoded by WP_079231214.1.
- 5-O-(1-Carboxyvinyl)-3-phosphoshikimate -> Chorismate + Phosphate in the cytosol. Chorismate synthase (EC 4.2.3.5), encoded by WP_025203566.1.
- Chorismate + L-Glutamine -> Anthranilate + L-Glutamate + H+ + Pyruvate in the cytosol. Anthranilate synthase (EC 4.1.3.27), encoded by WP_073395792.1 or (WP_040017646.1 and WP_079230923.1).
- Anthranilate + 5-Phospho-alpha-D-ribose 1-diphosphate -> Diphosphate + N-(5-Phospho-D-ribosyl)anthranilate in the cytosol. Anthranilate phosphoribosyltransferase (EC 2.4.2.18), encoded by WP_073395792.1 or WP_079230923.1.
- N-(5-Phospho-D-ribosyl)anthranilate -> 1-(2-Carboxyphenylamino)-1-deoxy-D-ribulose 5-phosphate in the cytosol. Phosphoribosylanthranilate isomerase (irreversible) (EC 5.3.1.24), encoded by WP_079230922.1.
- 1-(2-Carboxyphenylamino)-1-deoxy-D-ribulose 5-phosphate + H+ -> C'-(3-Indolyl)-glycerol 3-phosphate + CO2 + H2O in the cytosol. Indole-3-glycerol-phosphate synthase (EC 4.1.1.48), encoded by WP_079230922.1.
- C'-(3-Indolyl)-glycerol 3-phosphate + L-Serine -> Glyceraldehyde 3-phosphate + H2O + L-Tryptophan in the cytosol. Tryptophan synthase (indoleglycerol phosphate) (EC 4.2.1.20), encoded by WP_020882431.1 or (WP_014170385.1 and WP_020882431.1).
- H2O + L-Tryptophan <-> Indole + Ammonium + Pyruvate in the cytosol. Tryptophanase (L-tryptophan) (EC 4.1.99.1), no gene assigned.
- Indole + L-Serine -> H2O + L-Tryptophan in the cytosol. Tryptophan synthase (indole) (EC 4.2.1.122, 4.2.1.20), encoded by WP_020882431.1 or (WP_014170385.1 and WP_020882431.1).
- C'-(3-Indolyl)-glycerol 3-phosphate -> Glyceraldehyde 3-phosphate + Indole in the cytosol. Tryptophan synthase (indoleglycerol phosphate) (EC 4.1.2.8, 4.2.1.20), encoded by WP_020882431.1 or (WP_014170385.1 and WP_020882431.1).
- 2-Oxoglutarate + L-Phenylalanine <-> L-Glutamate + Phenylpyruvate in the cytosol. Phenylalanine transaminase (EC 2.6.1.1, 2.6.1.5, 2.6.1.57, 2.6.1.9), encoded by WP_020882898.1 or WP_020884809.1 or WP_025204683.1 or WP_032679391.1.
- 2-Oxoglutarate + L-Tyrosine <-> 3-(4-Hydroxyphenyl)pyruvate + L-Glutamate in the cytosol. Tyrosine transaminase (EC 2.6.1.1, 2.6.1.5, 2.6.1.57, 2.6.1.9), encoded by WP_020882898.1 or WP_020884809.1 or WP_025204683.1 or WP_032679391.1.
- Chorismate -> Prephenate in the cytosol. Chorismate mutase (EC 5.4.99.5), encoded by WP_014171239.1 or WP_050737417.1 or WP_063156742.1.
- NAD+ + Prephenate -> 3-(4-Hydroxyphenyl)pyruvate + CO2 + NADH in the cytosol. Prephenate dehydrogenase (EC 1.3.1.12), encoded by WP_014171239.1.
- H+ + Prephenate -> CO2 + H2O + Phenylpyruvate in the cytosol. Prephenate dehydratase (EC 4.2.1.51, 4.2.1.91), encoded by WP_063156742.1.
- H+ + Indolepyruvate <-> CO2 + Indole 3 acetaldehyde in the cytosol. Indole 3 pyruvate decarboxylase (EC 4.1.1.43, 4.1.1.74), encoded by WP_049022634.1.
- H2O + Indole 3 acetaldehyde + NADP+ -> 2 H+ + Indole 3 acetate + NADPH in the cytosol. Aldehyde dehydrogenase  indole 3 acetaldehyde  NADP (EC 1.2.1.5), encoded by WP_047956079.1.
- H2O + Phosphotyrosine -> Phosphate + L-Tyrosine in the periplasm. Phospho-L-tyrosine phosphatase (periplasmic), encoded by WP_014168217.1.

Genes: WP_047956079.1, WP_079231096.1, WP_073395792.1, WP_079230923.1, WP_040017646.1, WP_014171239.1, WP_050737417.1, WP_063156742.1, WP_025203566.1, WP_014169194.1, WP_025203434.1, WP_025204385.1, WP_020884580.1, WP_014171865.1, WP_047355607.1, WP_079231766.1, WP_079230922.1, WP_049022634.1, WP_020882898.1, WP_020884809.1, WP_025204683.1, WP_032679391.1, WP_079231214.1, WP_049023211.1, WP_003861630.1, WP_079231363.1, WP_020882431.1, WP_014170385.1, WP_014168217.1